One subsystem of ARA (lmarmiesse/TIMViz), a genome-scale metabolic model of Arabidopsis thaliana: 22 reactions and 136 genes.

reaction | equation | compartment | EC | gene rule | PMID
6PFRUCTPHOS-RXN | D-fructose 6-phosphate + ATP -> H+ + ADP + fructose-1,6-bisphosphate | cytosol | 2.7.1.11 | PFK2 or PFK5 or GQT-2054 or PFK7 or PFK4 or PFK1 or PFK6 or PFK3 or PFK2 or PFK5 or GQT-2054 or PFK7 or PFK4 or PFK1 or PFK6 or PFK3 or PFK2 or PFK5 or GQT-2054 or PFK7 or PFK4 or PFK1 or PFK6 or PFK3 or PFK2 or PFK5 or GQT-2054 or PFK7 or PFK4 or PFK1 or PFK6 or PFK3 | -
F16ALDOLASE-RXN | fructose-1,6-bisphosphate <-> dihydroxyacetone phosphate + D-glyceraldehyde 3-phosphate | cytosol | 4.1.2.13 | FBA6 or FBA1 or FBA2 or FBA8 or FBA4 or GQT-2817 or GQT-2393 or GQT-2338 or GQT-2337 or GQT-1888 or GQT-1484 or FBA5 or FBA7 or PDE345 or FBA6 or FBA1 or FBA2 or FBA8 or FBA4 or GQT-2817 or GQT-2393 or GQT-2338 or GQT-2337 or GQT-1888 or GQT-1484 or FBA5 or FBA7 or PDE345 or FBA6 or FBA1 or FBA2 or FBA8 or FBA4 or GQT-2817 or GQT-2393 or GQT-2338 or GQT-2337 or GQT-1888 or GQT-1484 or FBA5 or FBA7 or PDE345 or FBA6 or FBA1 or FBA2 or FBA8 or FBA4 or GQT-2817 or GQT-2393 or GQT-2338 or GQT-2337 or GQT-1888 or GQT-1484 or FBA5 or FBA7 or PDE345 or FBA6 or FBA1 or FBA2 or FBA8 or FBA4 or GQT-2817 or GQT-2393 or GQT-2338 or GQT-2337 or GQT-1888 or GQT-1484 or FBA5 or FBA7 or PDE345 or FBA6 or FBA1 or FBA2 or FBA8 or FBA4 or GQT-2817 or GQT-2393 or GQT-2338 or GQT-2337 or GQT-1888 or GQT-1484 or FBA5 or FBA7 or PDE345 | -
TRIOSEPISOMERIZATION-RXN | D-glyceraldehyde 3-phosphate <-> dihydroxyacetone phosphate | cytosol | 5.3.1.1 | GQT-2652 or TPI or TIM or GQT-2652 or TPI or TIM or GQT-2652 or TPI or TIM or GQT-2652 or TPI or TIM or GQT-2652 or TPI or TIM or GQT-2652 or TPI or TIM | -
1.2.1.9-RXN | H2O + D-glyceraldehyde 3-phosphate + NADP+ -> 2 H+ + NADPH + 3-phospho-D-glycerate | cytosol | 1.2.1.9 | GQT-2398 or GQT-2324 or GQT-2322 or ALDH11A3 | -
PHOSGLYPHOS-RXN | 3-phospho-D-glycerate + ATP <-> ADP + 1,3-bisphospho-D-glycerate | cytosol | 2.7.2.3 | PGK1 or AT1G56190 or GQT-1441 or GQT-675 or PGK or PGK1 or AT1G56190 or GQT-1441 or GQT-675 or PGK or PGK1 or AT1G56190 or GQT-1441 or GQT-675 or PGK or PGK1 or AT1G56190 or GQT-1441 or GQT-675 or PGK or PGK1 or AT1G56190 or GQT-1441 or GQT-675 or PGK or PGK1 or AT1G56190 or GQT-1441 or GQT-675 or PGK | -
GAPOXNPHOSPHN-RXN | NAD+ + D-glyceraldehyde 3-phosphate + pI <-> H+ + NADH + 1,3-bisphospho-D-glycerate | cytosol | 1.2.1.12 | PRK or GAPC2 or CP12-2 or GQT-2695 or GQT-2594 or GAPA-2 or GAPA or GAPB or GAPA-2 or GAPB or GAPA or GAPC1 or GAPCP-1 or GAPCP-2 or PRK or GAPC2 or CP12-2 or GQT-2695 or GQT-2594 or GAPA-2 or GAPA or GAPB or GAPA-2 or GAPB or GAPA or GAPC1 or GAPCP-1 or GAPCP-2 or PRK or GAPC2 or CP12-2 or GQT-2695 or GQT-2594 or GAPA-2 or GAPA or GAPB or GAPA-2 or GAPB or GAPA or GAPC1 or GAPCP-1 or GAPCP-2 or PRK or GAPC2 or CP12-2 or GQT-2695 or GQT-2594 or GAPA-2 or GAPA or GAPB or GAPA-2 or GAPB or GAPA or GAPC1 or GAPCP-1 or GAPCP-2 or PRK or GAPC2 or CP12-2 or GQT-2695 or GQT-2594 or GAPA-2 or GAPA or GAPB or GAPA-2 or GAPB or GAPA or GAPC1 or GAPCP-1 or GAPCP-2 | -
RXN0-1134 | H+ + Pyruvate-dehydrogenase-lipoate + pyruvate -> CO2 + Pyruvate-dehydrogenase-acetylDHlipoyl | cytosol | 1.2.4.1 | E1 ALPHA or PDH-E1 BETA or IAR4 or PDH-E1 ALPHA or MAB1 or AT2G34590 | -
RXN0-1133 | CoA + Pyruvate-dehydrogenase-acetylDHlipoyl -> acetyl-CoA + Pyruvate-dehydrogenase-dihydrolipoate | cytosol | 2.3.1.12 | AT3G13930 or EMB3003 or AT1G54220 or LTA3 or GQT-1082 or GQT-788 or LTA2 | -
CITSYN-RXN | H2O + oxaloacetate + acetyl-CoA -> H+ + CoA + citrate | cytosol | 2.3.3.1 | CSY1 or CSY5 or GQT-2323 or ATCS or CSY2 or CSY3 or CSY1 or CSY5 or GQT-2323 or ATCS or CSY2 or CSY3 or CSY1 or CSY5 or GQT-2323 or ATCS or CSY2 or CSY3 or CSY1 or CSY5 or GQT-2323 or ATCS or CSY2 or CSY3 | -
ACONITATEDEHYDR-RXN | citrate -> cis-aconitate + H2O | cytosol | 4.2.1.3 | ACO2 or ACO1 or GQT-152 or ACO3 or GQT-1114 or ACO2 or ACO1 or GQT-152 or ACO3 or GQT-1114 or ACO2 or ACO1 or GQT-152 or ACO3 or GQT-1114 or ACO2 or ACO1 or GQT-152 or ACO3 or GQT-1114 | -
ACONITATEHYDR-RXN | cis-aconitate + H2O -> D-threo-isocitrate | cytosol | 4.2.1.3 | ACO2 or ACO1 or GQT-152 or ACO3 or GQT-1114 or ACO2 or ACO1 or GQT-152 or ACO3 or GQT-1114 or ACO2 or ACO1 or GQT-152 or ACO3 or GQT-1114 or ACO2 or ACO1 or GQT-152 or ACO3 or GQT-1114 | -
ISOCITRATE-DEHYDROGENASE-NAD+-RXN | D-threo-isocitrate + NAD+ -> 2-oxoglutarate + NADH + CO2 | cytosol | 1.1.1.41 | IDH-IV or GQT-1494 or IDH-V or IDH2 or IDH-V or IDH-III or IDH1 or IDH-VI or IDH2 or IDH-IV or GQT-1494 or IDH-V or IDH2 or IDH-V or IDH-III or IDH1 or IDH-VI or IDH2 or IDH-IV or GQT-1494 or IDH-V or IDH2 or IDH-V or IDH-III or IDH1 or IDH-VI or IDH2 | -
2-oxoglutarate dehydrogenase complex | CoA + NAD+ + 2-oxoglutarate -> NADH + succinyl-CoA + CO2 | cytosol | - | (AT3G55410) or (AT5G65750) | -
SUCCCOASYN-RXN | ADP + succinyl-CoA + pI -> succinate + CoA + ATP | cytosol | 6.2.1.5 | unknown genes | -
FUMHYDR-RXN | H2O + fumarate -> (S)-malate | cytosol | 4.2.1.2 | FUM1 or GQT-2363 or GQT-2362 or GQT-1578 or FUM2 or FUM1 or GQT-2363 or GQT-2362 or GQT-1578 or FUM2 | -
MALATE-DEH-RXN | NAD+ + (S)-malate <-> H+ + oxaloacetate + NADH | cytosol | 1.1.1.37 | c-NAD-MDH2 or c-NAD-MDH1 or c-NAD-MDH3 or GQT-2283 or GQT-2011 or GQT-2010 or GQT-2009 or G-15177 or G-15187 or mMDH1 or PMDH1 or mMDH2 or MDH or PMDH2 or c-NAD-MDH2 or c-NAD-MDH1 or c-NAD-MDH3 or GQT-2283 or GQT-2011 or GQT-2010 or GQT-2009 or G-15177 or G-15187 or mMDH1 or PMDH1 or mMDH2 or MDH or PMDH2 or c-NAD-MDH2 or c-NAD-MDH1 or c-NAD-MDH3 or GQT-2283 or GQT-2011 or GQT-2010 or GQT-2009 or G-15177 or G-15187 or mMDH1 or PMDH1 or mMDH2 or MDH or PMDH2 or c-NAD-MDH2 or c-NAD-MDH1 or c-NAD-MDH3 or GQT-2283 or GQT-2011 or GQT-2010 or GQT-2009 or G-15177 or G-15187 or mMDH1 or PMDH1 or mMDH2 or MDH or PMDH2 or c-NAD-MDH2 or c-NAD-MDH1 or c-NAD-MDH3 or GQT-2283 or GQT-2011 or GQT-2010 or GQT-2009 or G-15177 or G-15187 or mMDH1 or PMDH1 or mMDH2 or MDH or PMDH2 or c-NAD-MDH2 or c-NAD-MDH1 or c-NAD-MDH3 or GQT-2283 or GQT-2011 or GQT-2010 or GQT-2009 or G-15177 or G-15187 or mMDH1 or PMDH1 or mMDH2 or MDH or PMDH2 or c-NAD-MDH2 or c-NAD-MDH1 or c-NAD-MDH3 or GQT-2283 or GQT-2011 or GQT-2010 or GQT-2009 or G-15177 or G-15187 or mMDH1 or PMDH1 or mMDH2 or MDH or PMDH2 | -
PEPDEPHOS-RXN | H+ + ADP + phosphoenolpyruvate -> pyruvate + ATP | cytosol | 2.7.1.40 | PKP-BETA1 or PKp3 or AT3G55650 or AT5G56350 or AT5G63680 or AT3G25960 or AT4G26390 or AT3G55810 or AT2G36580 or AT3G04050 or AT3G49160 or AT5G08570 or AT3G52990 or GQT-436 or PKP-ALPHA or PKp3 or PKP-ALPHA or PKP-BETA1 or PKP-BETA1 or PKp3 or AT3G55650 or AT5G56350 or AT5G63680 or AT3G25960 or AT4G26390 or AT3G55810 or AT2G36580 or AT3G04050 or AT3G49160 or AT5G08570 or AT3G52990 or GQT-436 or PKP-ALPHA or PKp3 or PKP-ALPHA or PKP-BETA1 or PKP-BETA1 or PKp3 or AT3G55650 or AT5G56350 or AT5G63680 or AT3G25960 or AT4G26390 or AT3G55810 or AT2G36580 or AT3G04050 or AT3G49160 or AT5G08570 or AT3G52990 or GQT-436 or PKP-ALPHA or PKp3 or PKP-ALPHA or PKP-BETA1 or PKP-BETA1 or PKp3 or AT3G55650 or AT5G56350 or AT5G63680 or AT3G25960 or AT4G26390 or AT3G55810 or AT2G36580 or AT3G04050 or AT3G49160 or AT5G08570 or AT3G52990 or GQT-436 or PKP-ALPHA or PKp3 or PKP-ALPHA or PKP-BETA1 or PKP-BETA1 or PKp3 or AT3G55650 or AT5G56350 or AT5G63680 or AT3G25960 or AT4G26390 or AT3G55810 or AT2G36580 or AT3G04050 or AT3G49160 or AT5G08570 or AT3G52990 or GQT-436 or PKP-ALPHA or PKp3 or PKP-ALPHA or PKP-BETA1 | -
2PGADEHYDRAT-RXN | 2-phospho-D-glycerate <-> H2O + phosphoenolpyruvate | cytosol | 4.2.1.11 | ENOC or LOS2 or ENO1 or ENOC or LOS2 or ENO1 or ENOC or LOS2 or ENO1 or ENOC or LOS2 or ENO1 or ENOC or LOS2 or ENO1 or ENOC or LOS2 or ENO1 | -
dihydrolipoyl dehydrogenase | NAD+ + Pyruvate-dehydrogenase-dihydrolipoate -> H+ + Pyruvate-dehydrogenase-lipoate + NADH | cytosol | 1.8.1.4 | GQT-1325 or GQT-1653 or GQT-2043 or GQT-2079 or LPD1 or mtLPD1 or AT4G16155 or mtLPD2 | -
3PGAREARR-RXN | 3-phospho-D-glycerate <-> 2-phospho-D-glycerate | cytosol | 5.4.2.1 | iPGAM1 or iPGAM2 or AT1G22170 or PGM or AT3G50520 or GQT-2343 or AT3G30841 or AT5G04120 or AT4G09520 or iPGAM1 or iPGAM2 or AT1G22170 or PGM or AT3G50520 or GQT-2343 or AT3G30841 or AT5G04120 or AT4G09520 or iPGAM1 or iPGAM2 or AT1G22170 or PGM or AT3G50520 or GQT-2343 or AT3G30841 or AT5G04120 or AT4G09520 or iPGAM1 or iPGAM2 or AT1G22170 or PGM or AT3G50520 or GQT-2343 or AT3G30841 or AT5G04120 or AT4G09520 or iPGAM1 or iPGAM2 or AT1G22170 or PGM or AT3G50520 or GQT-2343 or AT3G30841 or AT5G04120 or AT4G09520 or iPGAM1 or iPGAM2 or AT1G22170 or PGM or AT3G50520 or GQT-2343 or AT3G30841 or AT5G04120 or AT4G09520 | -
PEPDEPHOS-RXN | ADP + H+ + phosphoenolpyruvate -> pyruvate + ATP | chloroplast stroma | 2.7.1.40 | PKP-BETA1 or PKp3 or AT3G55650 or AT5G56350 or AT5G63680 or AT3G25960 or AT4G26390 or AT3G55810 or AT2G36580 or AT3G04050 or AT3G49160 or AT5G08570 or AT3G52990 or GQT-436 or PKP-ALPHA or PKp3 or PKP-ALPHA or PKP-BETA1 or PKP-BETA1 or PKp3 or AT3G55650 or AT5G56350 or AT5G63680 or AT3G25960 or AT4G26390 or AT3G55810 or AT2G36580 or AT3G04050 or AT3G49160 or AT5G08570 or AT3G52990 or GQT-436 or PKP-ALPHA or PKp3 or PKP-ALPHA or PKP-BETA1 or PKP-BETA1 or PKp3 or AT3G55650 or AT5G56350 or AT5G63680 or AT3G25960 or AT4G26390 or AT3G55810 or AT2G36580 or AT3G04050 or AT3G49160 or AT5G08570 or AT3G52990 or GQT-436 or PKP-ALPHA or PKp3 or PKP-ALPHA or PKP-BETA1 or PKP-BETA1 or PKp3 or AT3G55650 or AT5G56350 or AT5G63680 or AT3G25960 or AT4G26390 or AT3G55810 or AT2G36580 or AT3G04050 or AT3G49160 or AT5G08570 or AT3G52990 or GQT-436 or PKP-ALPHA or PKp3 or PKP-ALPHA or PKP-BETA1 or PKP-BETA1 or PKp3 or AT3G55650 or AT5G56350 or AT5G63680 or AT3G25960 or AT4G26390 or AT3G55810 or AT2G36580 or AT3G04050 or AT3G49160 or AT5G08570 or AT3G52990 or GQT-436 or PKP-ALPHA or PKp3 or PKP-ALPHA or PKP-BETA1 | -
2.7.1.90-RXN | diphosphate + D-fructose 6-phosphate -> H+ + fructose-1,6-bisphosphate + pI | cytosol | 2.7.1.90 | AT1G12000 or MEE51 or AT1G76550 or AT1G20950 | -

Genes: PFK2, PFK5, GQT-2054, PFK7, PFK4, PFK1, PFK6, PFK3, FUM1, GQT-2363, GQT-2362, GQT-1578, FUM2, ACO2, ACO1, GQT-152, ACO3, GQT-1114, GQT-1325, GQT-1653, GQT-2043, GQT-2079, LPD1, mtLPD1, AT4G16155, mtLPD2, AT3G13930, EMB3003, AT1G54220, LTA3, GQT-1082, GQT-788, LTA2, E1 ALPHA, PDH-E1 BETA, IAR4, PDH-E1 ALPHA, MAB1, AT2G34590, IDH-IV, GQT-1494, IDH-V, IDH2, IDH-III, IDH1, IDH-VI, ENOC, LOS2, ENO1, PKP-BETA1, PKp3, AT3G55650, AT5G56350, AT5G63680, AT3G25960, AT4G26390, AT3G55810, AT2G36580, AT3G04050, AT3G49160, AT5G08570, AT3G52990, GQT-436, PKP-ALPHA, GQT-2398, GQT-2324, GQT-2322, ALDH11A3, AT3G55410, AT5G65750, FBA6, FBA1, FBA2, FBA8, FBA4, GQT-2817, GQT-2393, GQT-2338, GQT-2337, GQT-1888, GQT-1484, FBA5, FBA7, PDE345, GQT-2652, TPI, TIM, PRK, GAPC2, CP12-2, GQT-2695, GQT-2594, GAPA-2, GAPA, GAPB, GAPC1, GAPCP-1, GAPCP-2, PGK1, AT1G56190, GQT-1441, GQT-675, PGK, iPGAM1, iPGAM2, AT1G22170, PGM, AT3G50520, GQT-2343, AT3G30841, AT5G04120, AT4G09520, CSY1, CSY5, GQT-2323, ATCS, CSY2, CSY3, c-NAD-MDH2, c-NAD-MDH1, c-NAD-MDH3, GQT-2283, GQT-2011, GQT-2010, GQT-2009, G-15177, G-15187, mMDH1, PMDH1, mMDH2, MDH, PMDH2, AT1G12000, MEE51, AT1G76550, AT1G20950

Subsystem: superpathway of cytosolic glycolysis (plants), pyruvate dehydrogenase and TCA cycle